2-Oxocarboxylic acid metabolism - Paraburkholderia megapolitana
KEGG pathway pmeg01210
Organism: Paraburkholderia megapolitana (Prokaryotes > Bacteria > Betaproteobacteria > Paraburkholderia)
The steps and any description are KEGG's general ones. This genome's genes are matched to them by orthology.
Class: Pathway map

[Valine/isoleucine biosynthesis, pyruvate => valine / 2-oxobutanoate => isoleucine (module M00019, complete in this genome)]
Step 1: Pyruvate => (S)-2-Acetolactate. (S)-2-Acetolactate + CO2 <=> 2 Pyruvate (R00226, EC 2.2.1.6). Catalysed by acetolactate synthase I/II/III large subunit: FNZ07_18175, FNZ07_19340, FNZ07_19695, FNZ07_20475, FNZ07_33090; acetolactate synthase I/III small subunit: ilvN (FNZ07_19700).
Step 2: (S)-2-Acetolactate <=> 3-Hydroxy-3-methyl-2-oxobutanoic acid (R05071, EC 1.1.1.86). Catalysed by ketol-acid reductoisomerase: ilvC (FNZ07_19705).
Step 3: 3-Hydroxy-3-methyl-2-oxobutanoic acid => (R)-2,3-Dihydroxy-3-methylbutanoate. (R)-2,3-Dihydroxy-3-methylbutanoate + NADP+ <=> 3-Hydroxy-3-methyl-2-oxobutanoic acid + NADPH + H+ (R04440, EC 1.1.1.86). Catalysed by ketol-acid reductoisomerase: ilvC.
* Alternative to steps 2-3: (S)-2-Acetolactate => (R)-2,3-Dihydroxy-3-methylbutanoate. (R)-2,3-Dihydroxy-3-methylbutanoate + NADP+ <=> (S)-2-Acetolactate + NADPH + H+ (R04439, EC 1.1.1.86). Catalysed by ketol-acid reductoisomerase: ilvC.
Step 4: (R)-2,3-Dihydroxy-3-methylbutanoate => 3-Methyl-2-oxobutanoic acid. (R)-2,3-Dihydroxy-3-methylbutanoate <=> 3-Methyl-2-oxobutanoic acid + H2O (R04441, EC 4.2.1.9). Catalysed by dihydroxy-acid dehydratase: ilvD (FNZ07_09200), ilvD (FNZ07_18625).
Step 5: 3-Methyl-2-oxobutanoic acid <=> L-Valine. L-Valine + 2-Oxoglutarate <=> 3-Methyl-2-oxobutanoic acid + L-Glutamate (R01214, EC 2.6.1.42). Catalysed by branched-chain amino acid aminotransferase: FNZ07_29995.
Step 6: New starting compound: 2-Oxobutanoate => (S)-2-Aceto-2-hydroxybutanoate. Pyruvate + 2-Oxobutanoate <=> (S)-2-Aceto-2-hydroxybutanoate + CO2 (R08648, EC 2.2.1.6). Catalysed by acetolactate synthase I/II/III large subunit: FNZ07_18175, FNZ07_19340, FNZ07_19695, FNZ07_20475, FNZ07_33090; acetolactate synthase I/III small subunit: ilvN.
Step 7: (S)-2-Aceto-2-hydroxybutanoate <=> (R)-3-Hydroxy-3-methyl-2-oxopentanoate (R05069, EC 1.1.1.86). Catalysed by ketol-acid reductoisomerase: ilvC.
Step 8: (R)-3-Hydroxy-3-methyl-2-oxopentanoate => (R)-2,3-Dihydroxy-3-methylpentanoate. (R)-2,3-Dihydroxy-3-methylpentanoate + NADP+ <=> (R)-3-Hydroxy-3-methyl-2-oxopentanoate + NADPH + H+ (R05068, EC 1.1.1.86). Catalysed by ketol-acid reductoisomerase: ilvC.
Step 9: (R)-2,3-Dihydroxy-3-methylpentanoate => (S)-3-Methyl-2-oxopentanoic acid. (R)-2,3-Dihydroxy-3-methylpentanoate <=> (S)-3-Methyl-2-oxopentanoic acid + H2O (R05070, EC 4.2.1.9). Catalysed by dihydroxy-acid dehydratase: ilvD.
Step 10: (S)-3-Methyl-2-oxopentanoic acid <=> L-Isoleucine. L-Isoleucine + 2-Oxoglutarate <=> (S)-3-Methyl-2-oxopentanoic acid + L-Glutamate (R02199, EC 2.6.1.42). Catalysed by branched-chain amino acid aminotransferase: FNZ07_29995.

[Citrate cycle, first carbon oxidation, oxaloacetate => 2-oxoglutarate (module M00010, complete in this genome)]
Step 1: Oxaloacetate + Acetyl-CoA => Citrate. Citrate + CoA <=> Acetyl-CoA + H2O + Oxaloacetate (R00351, EC 2.3.3.1, 2.3.3.5). Catalysed by citrate synthase: gltA (FNZ07_00770), gltA (FNZ07_06065), FNZ07_11870, FNZ07_20435, FNZ07_29485; 2-methylcitrate synthase: prpC (FNZ07_06020), prpC (FNZ07_10640).
Step 2: Citrate => Isocitrate. Citrate <=> cis-Aconitate + H2O (R01325, EC 4.2.1.3). Catalysed by aconitate hydratase: acnA (FNZ07_03160), acnA (FNZ07_06005). Then: Isocitrate <=> cis-Aconitate + H2O (R01900, EC 4.2.1.3). Catalysed by aconitate hydratase: acnA. Alternatively: Citrate <=> Isocitrate (R01324, EC 4.2.1.3). Catalysed by aconitate hydratase: acnA.
Step 3: Isocitrate => 2-Oxoglutarate. Isocitrate + NADP+ <=> Oxalosuccinate + NADPH + H+ (R01899, EC 1.1.1.42). Catalysed by isocitrate dehydrogenase: FNZ07_29420. Then: Oxalosuccinate <=> 2-Oxoglutarate + CO2 (R00268, EC 1.1.1.42). Catalysed by isocitrate dehydrogenase: FNZ07_29420. Alternatively: Isocitrate + NADP+ <=> 2-Oxoglutarate + CO2 + NADPH + H+ (R00267, EC 1.1.1.42). Catalysed by isocitrate dehydrogenase: FNZ07_29420.

[Ornithine biosynthesis, glutamate => ornithine (module M00028, complete in this genome)]
Step 1: L-Glutamate => N-Acetyl-L-glutamate. Acetyl-CoA + L-Glutamate <=> CoA + N-Acetyl-L-glutamate (R00259, EC 2.3.1.1). Catalysed by glutamate N-acetyltransferase / amino-acid N-acetyltransferase: argJ (FNZ07_30830); amino-acid N-acetyltransferase: FNZ07_25630.
Step 2: N-Acetyl-L-glutamate => N-Acetyl-L-glutamate 5-phosphate. ATP + N-Acetyl-L-glutamate <=> ADP + N-Acetyl-L-glutamate 5-phosphate (R02649, EC 2.7.2.8). Catalysed by acetylglutamate kinase: argB (FNZ07_14005).
Step 3: N-Acetyl-L-glutamate 5-phosphate => N-Acetyl-L-glutamate 5-semialdehyde. N-Acetyl-L-glutamate 5-semialdehyde + Orthophosphate + NADP+ <=> N-Acetyl-L-glutamate 5-phosphate + NADPH + H+ (R03443, EC 1.2.1.38). Catalysed by N-acetyl-gamma-glutamyl-phosphate reductase: argC (FNZ07_32140), argC (FNZ07_32850).
Step 4: N-Acetyl-L-glutamate 5-semialdehyde => N-Acetylornithine. N-Acetylornithine + 2-Oxoglutarate <=> N-Acetyl-L-glutamate 5-semialdehyde + L-Glutamate (R02283, EC 2.6.1.11). Catalysed by acetylornithine/N-succinyldiaminopimelate aminotransferase: FNZ07_29265.
Step 5: N-Acetylornithine => L-Ornithine. N-Acetylornithine + H2O <=> Acetate + L-Ornithine (R00669, EC 3.5.1.16). Catalysed by acetylornithine deacetylase: argE (FNZ07_22440). Alternatively: N-Acetylornithine + L-Glutamate <=> L-Ornithine + N-Acetyl-L-glutamate (R02282, EC 2.3.1.35). Catalysed by glutamate N-acetyltransferase / amino-acid N-acetyltransferase: argJ.

[Leucine biosynthesis, 2-oxoisovalerate => 2-oxoisocaproate (module M00432, complete in this genome)]
Step 1: 3-Methyl-2-oxobutanoic acid + Acetyl-CoA => alpha-Isopropylmalate. alpha-Isopropylmalate + CoA <=> Acetyl-CoA + 3-Methyl-2-oxobutanoic acid + H2O (R01213, EC 2.3.3.13). Catalysed by 2-isopropylmalate synthase: leuA (FNZ07_03290), FNZ07_19720.
Step 2: alpha-Isopropylmalate => (2R,3S)-3-Isopropylmalate. alpha-Isopropylmalate <=> 2-Isopropylmaleate + H2O (R03968, EC 4.2.1.33). Catalysed by 3-isopropylmalate/(R)-2-methylmalate dehydratase large subunit: leuC (FNZ07_05165), leuC (FNZ07_06085); 3-isopropylmalate/(R)-2-methylmalate dehydratase small subunit: leuD (FNZ07_05170), leuD (FNZ07_06095). Then: (2R,3S)-3-Isopropylmalate <=> 2-Isopropylmaleate + H2O (R04001, EC 4.2.1.33). Catalysed by 3-isopropylmalate/(R)-2-methylmalate dehydratase large subunit: leuC; 3-isopropylmalate/(R)-2-methylmalate dehydratase small subunit: leuD.
Step 3: (2R,3S)-3-Isopropylmalate => 4-Methyl-2-oxopentanoate. (2R,3S)-3-Isopropylmalate + NAD+ <=> (2S)-2-Isopropyl-3-oxosuccinate + NADH + H+ (R04426, EC 1.1.1.85). Catalysed by 3-isopropylmalate dehydrogenase: leuB (FNZ07_06100). Then: 4-Methyl-2-oxopentanoate + CO2 <=> (2S)-2-Isopropyl-3-oxosuccinate (R01652). Non-enzymatic.

[Ectoine biosynthesis, aspartate => ectoine (module M00033, partly present)]
Step 1: L-Aspartate => 4-Phospho-L-aspartate. ATP + L-Aspartate <=> ADP + 4-Phospho-L-aspartate (R00480, EC 2.7.2.4). Catalysed by aspartate kinase: FNZ07_24990.
Step 2: 4-Phospho-L-aspartate => L-Aspartate 4-semialdehyde. L-Aspartate 4-semialdehyde + Orthophosphate + NADP+ <=> 4-Phospho-L-aspartate + NADPH + H+ (R02291, EC 1.2.1.11). Catalysed by aspartate-semialdehyde dehydrogenase: asd (FNZ07_06105).
Step 3: L-Aspartate 4-semialdehyde => L-2,4-Diaminobutanoate. L-Glutamate + L-Aspartate 4-semialdehyde <=> 2-Oxoglutarate + L-2,4-Diaminobutanoate (R06977, EC 2.6.1.76). Catalysed by diaminobutyrate-2-oxoglutarate transaminase: ectB (FNZ07_19525), FNZ07_22635.
Step 4: L-2,4-Diaminobutanoate => N(gamma)-Acetyldiaminobutyrate. Reaction R06978. No gene is listed for this step.
Step 5: N(gamma)-Acetyldiaminobutyrate => Ectoine. N(gamma)-Acetyldiaminobutyrate <=> H2O + Ectoine (R06979, EC 4.2.1.108). Catalysed by L-ectoine synthase: FNZ07_19545.

[Isoleucine biosynthesis, pyruvate => 2-oxobutanoate (module M00535, partly present)]
Step 1: Pyruvate => (R)-2-Methylmalate. Reaction R07399. No gene is listed for this step.
Step 2: (R)-2-Methylmalate => 2-Methylmaleate. (R)-2-Methylmalate <=> 2-Methylmaleate + H2O (R03896, EC 4.2.1.35). Catalysed by 3-isopropylmalate/(R)-2-methylmalate dehydratase large subunit: leuC; 3-isopropylmalate/(R)-2-methylmalate dehydratase small subunit: leuD.
Step 3: 2-Methylmaleate => D-erythro-3-Methylmalate. 2-Methylmaleate + H2O <=> D-erythro-3-Methylmalate (R03898, EC 4.2.1.35). Catalysed by 3-isopropylmalate/(R)-2-methylmalate dehydratase large subunit: leuC; 3-isopropylmalate/(R)-2-methylmalate dehydratase small subunit: leuD.
Step 4: D-erythro-3-Methylmalate => 2-Oxobutanoate. 2-Oxobutanoate + CO2 + NADH + H+ <=> D-erythro-3-Methylmalate + NAD+ (R00994, EC 1.1.1.85). Catalysed by 3-isopropylmalate dehydrogenase: leuB.

[Further reactions]
* 2-Oxoglutarate <=> L-Glutamate. L-Alanine + 2-Oxoglutarate <=> Pyruvate + L-Glutamate (R00258, EC 2.6.1.2). Catalysed by alanine-synthesizing transaminase: FNZ07_22155.
* Links 2-Oxoglutarate + L-Phenylalanine and L-Glutamate + Phenylpyruvate. L-Phenylalanine + 2-Oxoglutarate <=> Phenylpyruvate + L-Glutamate (R00694, EC 2.6.1.1). Catalysed by aspartate aminotransferase: FNZ07_05575.
* Links 2-Oxoglutarate + L-Tyrosine and L-Glutamate + 3-(4-Hydroxyphenyl)pyruvate. L-Tyrosine + 2-Oxoglutarate <=> 3-(4-Hydroxyphenyl)pyruvate + L-Glutamate (R00734, EC 2.6.1.1). Catalysed by aspartate aminotransferase: FNZ07_05575.
* 2-Oxoglutarate => Succinyl-CoA. 2-Oxoglutarate + CoA + NAD+ <=> Succinyl-CoA + CO2 + NADH + H+ (R08549, EC 1.2.1.105). Catalysed by 2-oxoglutarate dehydrogenase E1 component: FNZ07_21375; dihydrolipoyl dehydrogenase: lpdA (FNZ07_21385), lpdA (FNZ07_25420); 2-oxoglutarate dehydrogenase E2 component (dihydrolipoamide succinyltransferase): odhB (FNZ07_21380).
* 2-Oxoadipate => Glutaryl-CoA. 2-Oxoadipate + CoA + NAD+ <=> Glutaryl-CoA + CO2 + NADH + H+ (R01933, EC 1.2.1.-). Catalysed by dihydrolipoyl dehydrogenase: lpdA; 2-oxoglutarate dehydrogenase E2 component (dihydrolipoamide succinyltransferase): odhB.
* 2-Oxoadipate <=> L-2-Aminoadipate. L-2-Aminoadipate + 2-Oxoglutarate <=> 2-Oxoadipate + L-Glutamate (R01939, EC 2.6.1.39). Catalysed by 2-aminoadipate transaminase: FNZ07_06870, FNZ07_19165.
* Pyruvate => Acetyl-CoA. Pyruvate + CoA + NAD+ <=> Acetyl-CoA + CO2 + NADH + H+ (R00209, EC 1.2.1.104). Catalysed by pyruvate dehydrogenase E1 component: mdeB (FNZ07_17350), aceE (FNZ07_25430); dihydrolipoyl dehydrogenase: lpdA; pyruvate dehydrogenase E2 component (dihydrolipoyllysine-residue acetyltransferase): aceF (FNZ07_25425).
* 3-Methyl-2-oxobutanoic acid => 2-Methylpropanoyl-CoA. 3-Methyl-2-oxobutanoic acid + CoA + NAD+ <=> 2-Methylpropanoyl-CoA + CO2 + NADH + H+ (R01210, EC 1.2.1.25). Catalysed by dihydrolipoyl dehydrogenase: lpdA.
* 2-Oxobutanoate <=> (S)-2-Aminobutanoate. (S)-2-Aminobutanoate + 2-Oxoglutarate <=> 2-Oxobutanoate + L-Glutamate (R10991, EC 2.6.1.42). Catalysed by branched-chain amino acid aminotransferase: FNZ07_29995.
* (S)-3-Methyl-2-oxopentanoic acid => (S)-2-Methylbutanoyl-CoA. (S)-3-Methyl-2-oxopentanoic acid + CoA + NAD+ <=> (S)-2-Methylbutanoyl-CoA + CO2 + NADH + H+ (R03171, EC 1.2.1.25). Catalysed by dihydrolipoyl dehydrogenase: lpdA.
* Oxaloacetate <=> L-Aspartate. L-Aspartate + 2-Oxoglutarate <=> Oxaloacetate + L-Glutamate (R00355, EC 2.6.1.1). Catalysed by aspartate aminotransferase: FNZ07_05575.
* alpha-Isopropylmalate => (2R,3S)-3-Isopropylmalate. (2R,3S)-3-Isopropylmalate <=> alpha-Isopropylmalate (R10170, EC 4.2.1.33). Catalysed by 3-isopropylmalate/(R)-2-methylmalate dehydratase large subunit: leuC; 3-isopropylmalate/(R)-2-methylmalate dehydratase small subunit: leuD.
* (2R,3S)-3-Isopropylmalate => 4-Methyl-2-oxopentanoate. (2R,3S)-3-Isopropylmalate + NAD+ <=> 4-Methyl-2-oxopentanoate + CO2 + NADH + H+ (R10052, EC 1.1.1.85). Catalysed by 3-isopropylmalate dehydrogenase: leuB.
* 4-Methyl-2-oxopentanoate <=> L-Leucine. L-Leucine + 2-Oxoglutarate <=> 4-Methyl-2-oxopentanoate + L-Glutamate (R01090, EC 2.6.1.42). Catalysed by branched-chain amino acid aminotransferase: FNZ07_29995.
* 4-Methyl-2-oxopentanoate => 3-Methylbutanoyl-CoA. 4-Methyl-2-oxopentanoate + CoA + NAD+ <=> 3-Methylbutanoyl-CoA + CO2 + NADH + H+ (R01651, EC 1.2.1.25). Catalysed by dihydrolipoyl dehydrogenase: lpdA.
* L-Alanine <=> Pyruvate. L-Alanine + Glyoxylate <=> Pyruvate + Glycine (R00369, EC 2.6.1.44, 2.6.1.-). Catalysed by alanine-glyoxylate transaminase / serine-glyoxylate transaminase / serine-pyruvate transaminase: FNZ07_05475, FNZ07_09045, FNZ07_16715; 2-aminoadipate transaminase: FNZ07_06870, FNZ07_19165.
* 2-(2'-Methylthio)ethylmalic acid <=> 3-(2'-Methylthio)ethylmalic acid (R08620, EC 4.2.1.170). Catalysed by 3-isopropylmalate/(R)-2-methylmalate dehydratase large subunit: leuC.
* Links 2-Oxo-5-methylthiopentanoic acid and Homomethionine. 2-Oxo-5-methylthiopentanoic acid + L-Amino acid <=> Homomethionine + 2-Oxo acid (R08622, EC 2.6.1.-). Catalysed by branched-chain amino acid aminotransferase: FNZ07_29995.
* 2-(3'-Methylthio)propylmalic acid <=> 3-(3'-Methylthio)propylmalic acid (R08624, EC 4.2.1.170). Catalysed by 3-isopropylmalate/(R)-2-methylmalate dehydratase large subunit: leuC.
* Links 2-Oxo-6-methylthiohexanoic acid and Dihomomethionine. 2-Oxo-6-methylthiohexanoic acid + L-Amino acid <=> Dihomomethionine + 2-Oxo acid (R08626, EC 2.6.1.-). Catalysed by branched-chain amino acid aminotransferase: FNZ07_29995.
* 2-(4'-Methylthio)butylmalic acid <=> 3-(4'-Methylthio)butylmalic acid (R08628, EC 4.2.1.170). Catalysed by 3-isopropylmalate/(R)-2-methylmalate dehydratase large subunit: leuC.
* 2-(5'-Methylthio)pentylmalic acid <=> 3-(5'-Methylthio)pentylmalic acid (R08634, EC 4.2.1.170). Catalysed by 3-isopropylmalate/(R)-2-methylmalate dehydratase large subunit: leuC.
* 2-(6'-Methylthio)hexylmalic acid <=> 3-(6'-Methylthio)hexylmalic acid (R08641, EC 4.2.1.170). Catalysed by 3-isopropylmalate/(R)-2-methylmalate dehydratase large subunit: leuC.
* 2-(7'-Methylthio)heptylmalic acid <=> 3-(7'-Methylthio)heptylmalic acid (R08645, EC 4.2.1.170). Catalysed by 3-isopropylmalate/(R)-2-methylmalate dehydratase large subunit: leuC.

[Modules complete in this genome]
* Valine/isoleucine biosynthesis, pyruvate => valine / 2-oxobutanoate => isoleucine (M00019)
* Ornithine biosynthesis, glutamate => ornithine (M00028)
* Citrate cycle, first carbon oxidation, oxaloacetate => 2-oxoglutarate (M00010)
* Citrate cycle, second carbon oxidation, 2-oxoglutarate => oxaloacetate (M00011)
* Leucine biosynthesis, 2-oxoisovalerate => 2-oxoisocaproate (M00432)
* Pyruvate oxidation, pyruvate => acetyl-CoA (M00307)
